Organism: Bos taurus
Category: Metabolic
Propagated by homology from PW023542

Description:
A triglyceride (TG, triacylglycerol, TAG, or triacylglyceride) is an ester derived from glycerol and three fatty acids. Triglycerides are the main constituents of body fat in humans and other animals, as well as vegetable fat. They are also present in the blood to enable the bidirectional transference of adipose fat and blood glucose from the liver, and are a major component of human skin oils. (Wikipedia) De novo biosynthesis of triglycerides is also known as the phosphatidic acid pathway, and it is mainly associated with the liver and adipose tissue. All membrane-localized enzymes are coloured dark green in the image. First, dihydroxyacetone phosphate (or glycerone phosphate) from glycolysis is used by the cytosolic enzyme glycerol-3-phosphate dehydrogenase [NAD(+)] to synthesize sn-glycerol 3-phosphate. Second, the mitochondrial outer membrane enzyme glycerol-3-phosphate acyltransferase esterifies an acyl-group to the sn-1 position of sn-glycerol 3-phosphate to form 1-acyl-sn-glycerol 3-phosphate (lysophosphatidic acid or LPA). The next three steps are localized to the endoplasmic reticulum membrane. The enzyme 1-acyl-sn-glycerol-3-phosphate acyltransferase converts LPA into phosphatidic acid (1,2-diacyl-sn-glycerol 3-phosphate) by esterifying an acyl-group to the sn-2 position of the glycerol backbone. Next, magnesium-dependent phosphatidate phosphatase catalyzes the conversion of phosphatidic acid into diacylglycerol. Last, the enzyme diacylglycerol O-acyltransferase synthesizes triacylglycerol from diacylglycerol and a fatty acyl-CoA.

Proteins:
Glycerol-3-phosphate dehydrogenase [NAD(+)], cytoplasmic (GPD1, Q5EA88)

Metabolites:
Arachidonyl-CoA; Coenzyme A; DG(20:1(11Z)/24:0/0:0); Dihydroxyacetone phosphate; Glycerol 3-phosphate; Gondoyl-CoA; Hydrogen Ion; LysoPA(20:1(11Z)/0:0); NAD; NADH; PA(20:1(11Z)/24:0); Phosphate; Tetracosanoyl-CoA  ; TG(20:1(11Z)/24:0/20:4(5Z,8Z,11Z,14Z)); Water

Reactions among these elements:
1. Dihydroxyacetone phosphate + NADH => Glycerol 3-phosphate + NAD; catalysed by Glycerol-3-phosphate dehydrogenase [NAD(+)], cytoplasmic (GPD1)
2. Gondoyl-CoA + Glycerol 3-phosphate => Coenzyme A + LysoPA(20:1(11Z)/0:0); catalysed by Glycerol-3-phosphate acyltransferase (GNPAT)
3. LysoPA(20:1(11Z)/0:0) + Tetracosanoyl-CoA   => Coenzyme A + PA(20:1(11Z)/24:0); catalysed by 1-Acyl-sn-glycerol-3-phosphate acyltransferase (AGPAT1)
4. PA(20:1(11Z)/24:0) + Water => DG(20:1(11Z)/24:0/0:0) + Phosphate; catalysed by Phosphatidate phosphatase
5. DG(20:1(11Z)/24:0/0:0) + Arachidonyl-CoA => TG(20:1(11Z)/24:0/20:4(5Z,8Z,11Z,14Z)) + Coenzyme A; catalysed by Diacylglycerol O-acyltransferase

Pathway: De Novo Triacylglycerol Biosynthesis TG(20:1(11Z)/24:0/20:4(5Z,8Z,11Z,14Z)) (PW157016)